Arginine and proline metabolism in Lactobacillus sp. UBA5814
Subsystem of Lactobacillus sp. UBA5814 (Tjmoutinho/Lactobacillus), a genome-scale metabolic model of Lactobacillus sp. UBA5814. It holds 6 reactions and 4 genes.
The model file names no subsystems; reactions are grouped by the subsystem or pathway that their identifiers have in BiGG, VMH, KEGG or MetaCyc, so a group may be only a fragment of its pathway.

reaction | equation | compartment | EC | gene rule | PMID
L-glutamate 5-semialdehyde dehydratase (spontaneous) | L-Glutamate5-semialdehyde -> H2O + H+ + 1-Pyrroline-5-carboxylate | cytosol | - | - | -
L-Proline:NADP+ 5-oxidoreductase | NADP + L-Proline <-> NADPH + 2 H+ + 1-Pyrroline-5-carboxylate | cytosol | 1.5.1.2 | 1946730_._3_._peg_._135 | -
L-Proline:NAD+ 5-oxidoreductase | NAD + L-Proline <-> NADH + 2 H+ + 1-Pyrroline-5-carboxylate | cytosol | 1.5.1.2 | 1946730_._3_._peg_._135 | -
L-Arginine iminohydrolase | H2O + L-Arginine -> NH3 + Citrulline | cytosol | 3.5.3.6 | 1946730_._3_._peg_._136 or 1946730_._3_._peg_._136 | -
N2-succinyl-L-arginine iminohydrolase (decarboxylating) | 2 H2O + 2 H+ + N2-Succinyl-L-arginine -> CO2 + 2 NH3 + N2-Succinyl-L-ornithine | cytosol | 2.6.1.69, 3.5.3.23 | 1946730_._3_._peg_._136 | -
Carbamoyl-phosphate:L-ornithine carbamoyltransferase | Ornithine + Carbamoylphosphate -> Phosphate + H+ + Citrulline | cytosol | 2.1.3.3 | 1946730_._3_._peg_._137 or 1946730_._3_._peg_._138 | -

Genes: 1946730_._3_._peg_._136, 1946730_._3_._peg_._135, 1946730_._3_._peg_._137, 1946730_._3_._peg_._138